blankName (saracardoso/Metabolic_Models): Steroid metabolism
Organism: Homo sapiens
73 reactions and 92 genes.

reaction | equation | compartment | EC | gene rule | PMID
MAR01644 | 3alpha,7alpha,12alpha-trihydroxy-5beta-cholest-24-enoyl-CoA + H2O -> (24R,25R)3alpha,7alpha,12alpha,24-tetrahydroxy-5beta-cholestanoyl-CoA | mitochondria | 4.2.1.107 | ACAA1 and EHHADH and HSD17B4 | 10709654
MAR01651 | (24R,25R)3alpha,7alpha,12alpha,24-tetrahydroxy-5beta-cholestanoyl-CoA + NAD+ <-> 3alpha,7alpha,12alpha-trihydroxy-5beta-24-oxocholestanoyl-CoA + H+ + NADH | mitochondria | 1.1.1.35, 1.1.1.211 | HSD17B10 and HADHA and HADH | 10709654
MAR01920 | cholesterol-sulfate + H2O -> cholesterol + H+ + sulfate | cytosol | 3.1.6.2 | STS | 1606923, 10049998 Closed in the default model.
MAR01924 | cholesterol + STAR -> cholesterol-STAR | cytosol | - | STARD7 or STARD8 or STARD13 or STAR or STARD9 or STARD4 or STARD5 or STARD6 or STARD10 | 15897605 Closed in the default model.
MAR01926 | cholesterol-STAR -> cholesterol + STAR | mitochondria | - | - | 16973755 Closed in the default model.
MAR01927 | cholesterol + H+ + NADPH + O2 -> 22beta-hydroxycholesterol + H2O + NADP+ | mitochondria | 1.14.13.- | COQ6 or CYP2E1 or CYP4V2 | 9578606, 3024157 Closed in the default model.
MAR01928 | 22beta-hydroxycholesterol + H+ + NADPH + O2 -> 20alpha,22beta dihydroxycholesterol + H2O + NADP+ | mitochondria | 1.14.15.16 | CYP11A1 | 3024157, 9578606 Closed in the default model.
MAR01929 | 20alpha,22beta dihydroxycholesterol + H+ + NADPH + O2 -> 2 H2O + isocaproic-aldehyde + NADP+ + pregnenolone | mitochondria | 1.14.15.16 | CYP11A1 | 9578606, 3024157 Closed in the default model.
MAR07935 | cholesterol + H+ + NADPH + 2 O2 -> 2 H2O + isocaproic-aldehyde + NADP+ + pregnenolone | mitochondria | 1.14.15.6 | CYP11A1 | -
MAR01940: Formation of 21-hydroxypregnenolone | H+ + NADPH + O2 + pregnenolone -> 21-hydroxypregnenolone + H2O + NADP+ | cytosol | 1.14.99.10 | CYP21A2 | -
MAR01941: Formation of 11-deoxycorticosterone | 21-hydroxypregnenolone + NAD+ -> 11-deoxycorticosterone + H+ + NADH | cytosol | 1.1.1.145, 5.3.3.1 | HSD3B1 or HSD3B2 | - Closed in the default model.
MAR01948 | 17alpha-hydroxypregnenolone + H+ + NADPH + O2 -> 17alpha,21-dihydroxypregnenolone + H2O + NADP+ | cytosol | 1.14.99.10 | CYP21A2 | -
MAR01949 | 17alpha,21-dihydroxypregnenolone + NAD+ -> 11-deoxycortisol + H+ + NADH | cytosol | 1.1.1.145, 5.3.3.1 | HSD3B1 or HSD3B2 | -
MAR01990 | cortisol + H2O + NADP+ -> 21-deoxycortisol + H+ + NADPH + O2 | cytosol | 1.14.99.10 | CYP21A2 | -
MAR01991 | 21-deoxycortisol + H2O + NADP+ -> 11beta-hydroxyprogesterone + H+ + NADPH + O2 | cytosol | 1.14.99.9 | CYP17A1 | -
MAR01992 | 11beta-hydroxyprogesterone + H+ + NADPH + O2 -> corticosterone + H2O + NADP+ | cytosol | 1.14.99.10 | CYP21A2 | -
MAR02003 | 3alpha-hydroxy-5alpha-pregnan-20-one + NADP+ <-> 5alpha-pregnane-3,20-dione + H+ + NADPH | cytosol | 1.1.1.213 | AKR1C2 or AKR1C1 or AKR1C3 or AKR1C4 | -
MAR02002 | 5alpha-pregnane-3,20-dione + NADP+ <-> H+ + NADPH + progesterone | cytosol | 1.3.1.30 | SRD5A3 or SRD5A1 or SRD5A2 | -
MAR01993 | H+ + NADPH + O2 + progesterone -> 11beta-hydroxyprogesterone + H2O + NADP+ | cytosol | 1.14.15.4 | CYP11B1 or CYP11B2 | - Closed in the default model.
MAR02007 | H+ + NADPH + O2 + progesterone -> 11-deoxycorticosterone + H2O + NADP+ | cytosol | 1.14.99.10 | CYP21A2 | 3487786, 3038528
MAR07976 | H+ + NADPH + progesterone -> 20alpha-hydroxy-4-pregnen-3-one + NADP+ | cytosol | - | AKR1C1 | -
MAR10066 | 20alpha-hydroxy-4-pregnen-3-one + NAD+ -> H+ + NADH + progesterone | cytosol | - | AKR1C1 | 11013348, 6935192, 10557352, 8172618
MAR02004 | 5alpha-pregnane-3,20-dione + H+ + NADH <-> allopregnanolone + NAD+ | cytosol | 1.1.1.50 | AKR1C4 | 12416991
MAR02005 | allopregnanolone + H+ + NADH + O2 -> 21-hydroxyallopregnanolone + H2O + NAD+ | cytosol | 1.14.99.10 | CYP21A2 | 12376740
MAR02009 | 11-deoxycorticosterone + H+ + NADPH + O2 -> corticosterone + H2O + NADP+ | mitochondria | 1.14.15.4 | CYP11B1 or CYP11B2 | 2592361, 1741400 Closed in the default model.
MAR02010 | corticosterone + H+ + NADPH + O2 -> 18-hydroxycorticosterone + H2O + NADP+ | mitochondria | 1.14.15.5 | CYP11B2 | 2592361, 2256920 Closed in the default model.
MAR02011 | 18-hydroxycorticosterone + H+ + NADPH + O2 -> aldosterone + 2 H2O + NADP+ | mitochondria | 1.14.15.5 | CYP11B2 | 2592361, 2256920 Closed in the default model.
MAR04766 | bilirubin + 2 UDP-glucuronate -> bilirubin-bisglucuronoside + 2 UDP | endoplasmic reticulum | 2.4.1.17 | UGT2B10 or UGT2A3 or UGT2B28 or UGT3A1 or UGT2B4 or UGT1A6 or UGT3A2 or UGT2B7 or UGT2A1 or UGT2B15 or UGT2B17 or UGT2B11 or UGT1A5 or UGT1A9 or UGT1A1 or UGT1A8 or UGT1A10 or UGT1A3 or UGT1A7 or UGT1A4 | 10575553, 12920162, 16399341 Closed in the default model.
MAR06795 | 2 3,5-diiodo-L-tyrosine + H2O2 -> dehydroalanine + 2 H2O + thyroxine | cytosol | 1.11.1.8 | TPO | - Closed in the default model.
MAR06796 | 3,5-diiodo-L-tyrosine + 3-iodo-L-tyrosine + H2O2 -> dehydroalanine + 2 H2O + triiodothyronine | cytosol | 1.11.1.8 | TPO | -
MAR07930 | NAD+ + pregnenolone -> H+ + NADH + progesterone | cytosol | 5.3.3.1 | HSD3B1 or HSD3B2 | - Closed in the default model.
MAR07934 | 11-deoxycorticosterone + H+ + NADPH + 2 O2 -> aldosterone + 2 H2O + NADP+ | mitochondria | 1.14.15.5 | CYP11B2 | -
MAR07936 | 17alpha-hydroxypregnenolone + H+ + NADPH + 0.5 O2 -> acetaldehyde + dehydroepiandrosterone + H2O + NADP+ | endoplasmic reticulum | 1.14.99.9 | CYP17A1 | - Closed in the default model.
MAR07954 | dehydroepiandrosterone + NAD+ -> 4-androstene-3,17-dione + H+ + NADH | endoplasmic reticulum | 5.3.3.1 | HSD3B1 or HSD3B2 | - Closed in the default model.
MAR07940 | 4-androstene-3,17-dione + NADPH + 2 O2 -> estrone + formate + 2 H2O + NADP+ | endoplasmic reticulum | - | CYP3A43 or CYP2D6 or CYP3A5 or CYP2C18 or CYP2E1 or CYP2J2 or CYP19A1 or CYP1B1 or CYP2C9 or CYP2C8 or CYP1A1 or CYP1A2 or CYP4B1 or CYP2U1 or CYP3A4 or CYP3A7 or CYP2S1 or CYP4F11 or CYP4Z1 or CYP4F12 or CYP4X1 or CYP4F8 or CYP2B6 or CYP2F1 or CYP2A13 or CYP2A7 or CYP2A6 or CYP3A7-CYP3A51P | - Closed in the default model.
MAR07962 | estrone + UDP-glucuronate -> estrone-glucuronide + UDP | endoplasmic reticulum | 2.4.1.17 | UGT1A1 or UGT1A8 or UGT1A10 | - Closed in the default model.
MAR07968 | estrone + H+ + NADH -> estradiol-17beta + NAD+ | endoplasmic reticulum | 1.1.1.62, 1.1.1.64 | HSD17B6 or HSD17B2 or HSD17B1 or HSD17B7 or HSD17B12 or HSD17B11 or HSD17B8 | - Closed in the default model.
MAR07648 | estradiol-17beta + UDP-glucuronate -> estradiol-17beta 3-glucuronide + UDP | endoplasmic reticulum | 2.4.1.17 | UGT2B10 or UGT2A3 or UGT2B28 or UGT3A1 or UGT2B4 or UGT1A6 or UGT3A2 or UGT2B7 or UGT2A1 or UGT2B15 or UGT2B17 or UGT2B11 or UGT1A5 or UGT1A9 or UGT1A1 or UGT1A8 or UGT1A10 or UGT1A3 or UGT1A7 or UGT1A4 | -
MAR11368: ESTRr | estradiol-17beta + H+ + NADPH + O2 -> estriol + H2O + NADP+ | endoplasmic reticulum | - | - | - Closed in the default model.
MAR07984 | estriol + UDP-glucuronate -> 16-glucuronide-estriol + UDP | endoplasmic reticulum | 2.4.1.17 | UGT2B28 or UGT2B4 or UGT1A1 or UGT1A8 or UGT1A10 | -
MAR02041 | estrone [endoplasmic reticulum] + H+ [cytosol] + NADPH [endoplasmic reticulum] -> estradiol-17beta [endoplasmic reticulum] + NADP+ [endoplasmic reticulum] | several | 1.1.1.62, 1.1.1.64 | HSD17B6 or HSD17B2 or HSD17B1 or HSD17B7 or HSD17B12 or HSD17B11 or HSD17B8 | 19027824 Closed in the default model.
MAR01459: Testicular 17-Beta-Hydroxysteroid Dehydrogenase | estrone + H+ + NADPH -> estradiol-17beta + NADP+ | endoplasmic reticulum | 1.1.1.62 | HSD17B7 | 12732193
MAR07955 | 4-androstene-3,17-dione + H+ + NADH -> NAD+ + testosterone | endoplasmic reticulum | 1.1.1.239 | HSD17B6 or HSD17B2 or HSD17B8 | - Closed in the default model.
MAR07941 | NADPH + 2 O2 + testosterone -> estradiol-17beta + formate + 2 H2O + NADP+ | endoplasmic reticulum | - | CYP3A43 or CYP2D6 or CYP3A5 or CYP2C18 or CYP2E1 or CYP2J2 or CYP19A1 or CYP1B1 or CYP2C9 or CYP2C8 or CYP1A1 or CYP1A2 or CYP4B1 or CYP2U1 or CYP3A4 or CYP3A7 or CYP2S1 or CYP4F11 or CYP4Z1 or CYP4F12 or CYP4X1 or CYP4F8 or CYP2B6 or CYP2F1 or CYP2A13 or CYP2A7 or CYP2A6 or CYP3A7-CYP3A51P | - Closed in the default model.
MAR07957 | H+ + NADPH + O2 + testosterone -> 19-hydroxytestosterone + H2O + NADP+ | endoplasmic reticulum | 1.14.14.1 | CYP3A43 or CYP2D6 or CYP3A5 or CYP2C18 or CYP2E1 or CYP2J2 or CYP19A1 or CYP1B1 or CYP2C9 or CYP2C8 or CYP1A1 or CYP1A2 or CYP4B1 or CYP2U1 or CYP3A4 or CYP3A7 or CYP2C19 or CYP2S1 or CYP4F11 or CYP4Z1 or CYP4F12 or CYP4X1 or CYP4F8 or CYP2B6 or CYP2F1 or CYP2A13 or CYP2A7 or CYP2A6 or CYP3A7-CYP3A51P | - Closed in the default model.
MAR07958 | H+ + NADPH + O2 + testosterone -> 6beta-hydroxytestosterone + H2O + NADP+ | endoplasmic reticulum | 1.14.14.1 | CYP3A7 or CYP3A7-CYP3A51P | - Closed in the default model.
MAR07959 | testosterone + UDP-glucuronate -> testosterone glucuronide + UDP | endoplasmic reticulum | 2.4.1.17 | UGT2B28 or UGT2B7 or UGT2B17 or UGT1A1 or UGT1A8 or UGT1A10 | -
MAR07939 | 17alpha-hydroxypregnenolone + NAD+ -> 17alpha-hydroxyprogesterone + H+ + NADH | endoplasmic reticulum | 5.3.3.1 | HSD3B1 or HSD3B2 | - Closed in the default model.
MAR07928 | 17alpha-hydroxyprogesterone + H+ + NADPH + O2 -> 11-deoxycortisol + H2O + NADP+ | endoplasmic reticulum | 1.14.99.10 | CYP21A2 | -
MAR07938 | 17alpha-hydroxyprogesterone + H+ + NADPH + 0.5 O2 -> 4-androstene-3,17-dione + acetaldehyde + H2O + NADP+ | endoplasmic reticulum | 1.14.99.9 | CYP17A1 | - Closed in the default model.
MAR07942 | cortisone + H+ + NADPH <-> cortisol + NADP+ | endoplasmic reticulum | 1.1.1.146 | HSD11B1 | -
MAR07943 | cortisone + H+ + NADH <-> cortisol + NAD+ | endoplasmic reticulum | 1.1.1.- | HSD11B2 | -
MAR03257: RE2768R | cortisol + H+ + NADPH -> 11beta-hydroxyandrost-4-ene-3,17-dione + acetaldehyde + H2O + NADP+ | endoplasmic reticulum | 2.3.1.65 | CYP17A1 | 10049998
MAR07945 | estrone 3-sulfate + H2O -> estrone + H+ + sulfate | endoplasmic reticulum | 3.1.6.2 | STS | - Closed in the default model.
MAR07948 | H2O + pregnenolone sulfate -> H+ + pregnenolone + sulfate | endoplasmic reticulum | 3.1.6.2 | STS | - Closed in the default model.
MAR07931 | NAD+ + pregnenolone -> H+ + NADH + progesterone | endoplasmic reticulum | 5.3.3.1 | HSD3B1 or HSD3B2 | -
MAR07932 | H+ + NADPH + O2 + progesterone -> 11-deoxycorticosterone + H2O + NADP+ | endoplasmic reticulum | 1.14.99.10 | CYP21A2 | -
MAR07937 | H+ + NADPH + O2 + progesterone -> 17alpha-hydroxyprogesterone + H2O + NADP+ | endoplasmic reticulum | 1.14.99.9 | CYP17A1 | - Closed in the default model.
MAR07950 | cholesterol-sulfate + H2O -> cholesterol + H+ + sulfate | endoplasmic reticulum | 3.1.6.2 | STS | - Closed in the default model.
MAR07952 | dehydroepiandrosterone sulfate + H2O -> dehydroepiandrosterone + H+ + sulfate | endoplasmic reticulum | 3.1.6.2 | STS | - Closed in the default model.
MAR07965 | androsterone + UDP-glucuronate -> androsterone-glucuronide + UDP | endoplasmic reticulum | 2.4.1.17 | UGT2B28 or UGT2B7 or UGT2B17 or UGT1A1 or UGT1A8 or UGT1A10 | -
MAR07970 | androsterone + H+ + NADPH + 1.5 O2 -> 16alpha-hydroxydehydroepiandrosterone + 2 H2O + NADP+ | endoplasmic reticulum | 1.1.1.270 | HSD17B7 | -
MAR07971 | 16alpha-hydroxydehydroepiandrosterone + H+ + NADH -> 5alpha-androstane-3,17-dione + H2O + NAD+ | endoplasmic reticulum | 5.3.3.1 | HSD3B1 or HSD3B2 | - Closed in the default model.
MAR07972 | 16alpha-hydroxydehydroepiandrosterone + H+ + NADPH -> 5alpha-androstane-3,17-dione + H2O + NADP+ | endoplasmic reticulum | 5.3.3.1 | HSD3B1 or HSD3B2 | - Closed in the default model.
MAR07973 | 17alpha-hydroxypregnenolone + NAD+ -> 17alpha-hydroxyprogesterone + H+ + NADH | cytosol | 5.3.3.1 | HSD3B1 or HSD3B2 | - Closed in the default model.
MAR01989 | 17alpha-hydroxyprogesterone + H+ + NADPH + O2 -> 21-deoxycortisol + H2O + NADP+ | cytosol | 1.14.15.4 | CYP11B1 or CYP11B2 | - Closed in the default model.
MAR07974 | 5-alpha-dihydrotestosterone + PAPS -> 5alpha-dihydrotestosterone-sulfate + H+ + PAP | cytosol | 2.8.2.14 | SULT2A1 | -
MAR07978 | PAPS + testosterone -> H+ + PAP + testosterone sulfate | cytosol | 2.8.2.14 | SULT2A1 | -
MAR07980 | etiocholanolone + UDP-glucuronate -> etiocholan-3alpha-ol-17-one 3-glucuronide + UDP | endoplasmic reticulum | 2.4.1.17 | UGT1A1 or UGT1A8 or UGT1A10 | -
MAR07987 | 5-alpha-dihydrotestosterone + UDP-glucuronate -> 5alpha-dihydrotestosterone-glucuronide + UDP | endoplasmic reticulum | 2.4.1.17 | UGT2B28 or UGT2B4 or UGT1A1 or UGT1A8 or UGT1A10 | -
MAR01820: UDP-Glucuronosyltransferase 1-10 Precursor, Microsomal | bilirubin + UDP-glucuronate <-> bilirubin-monoglucuronoside + UDP | endoplasmic reticulum | 2.4.1.17 | UGT1A8 | 7945246
MAR09937: Hydroxylation of Androst-4-Ene-3, 17-Dione | 4-androstene-3,17-dione + H+ + NADPH + O2 -> H2O + NADP+ + 19-Hydroxyandrost-4-Ene-3,17-Dione | cytosol | 1.14.14.1 | CYP2D6 | 21962087 Closed in the default model.
MAR11369: ESTR2r | 16alpha-hydroxyestrone + H+ + NADH -> estriol + NAD+ | endoplasmic reticulum | 6.2.1.2 | - | - Closed in the default model.

Genes: ACAA1, EHHADH, HSD17B4, HSD17B10, HADHA, HADH, STS, STARD7, STARD8, STARD13, STAR, STARD9, STARD4, STARD5, STARD6, STARD10, COQ6, CYP2E1, CYP4V2, CYP11A1, CYP21A2, HSD3B1, HSD3B2, CYP11B1, CYP11B2, CYP17A1, SRD5A3, SRD5A1, SRD5A2, AKR1C2, AKR1C1, AKR1C3, AKR1C4, UGT2B10, UGT2A3, UGT2B28, UGT3A1, UGT2B4, UGT1A6, UGT3A2, UGT2B7, UGT2A1, UGT2B15, UGT2B17, UGT2B11, UGT1A5, UGT1A9, UGT1A1, UGT1A8, UGT1A10, UGT1A3, UGT1A7, UGT1A4, TPO, CYP3A43, CYP2D6, CYP3A5, CYP2C18, CYP2J2, CYP19A1, CYP1B1, CYP2C9, CYP2C8, CYP1A1, CYP1A2, CYP4B1, CYP2U1, CYP3A4, CYP3A7, CYP2S1, CYP4F11, CYP4Z1, CYP4F12, CYP4X1, CYP4F8, CYP2B6, CYP2F1, CYP2A13, CYP2A7, CYP2A6, CYP3A7-CYP3A51P, HSD11B1, HSD11B2, HSD17B6, HSD17B2, HSD17B8, CYP2C19, HSD17B1, HSD17B7, HSD17B12, HSD17B11, SULT2A1